Xenobiotics metabolism in Helicobacter pylori NQ392
Subsystem of AGORA2 Helicobacter pylori NQ392, a genome-scale metabolic model of Helicobacter pylori NQ392, version 2.01. It holds 18 reactions and 9 genes.
Reactions are grouped by the subsystem they have in other AGORA2 strains.

1. alcophosphamide:NAD+ oxidoreductase
   Aldophosphamide + H+ + NADH ⇌ Alcophosphamide + NAD+  (cytoplasm)
   Genes: HPNQ392_RS03215

2. 2-carboxybenzaldehyde dehydrogenase
   H2O + NAD+ + o-Formylbenzoic acid ⇌ 2 H+ + NADH + Phthalate  (cytoplasm)
   Genes: WP_000860948.1 or HPNQ392_RS03375

3. cis-3-Chloro-2-propene-1-ol:NAD+ oxidoreductase
   cis-3-Chloro-2-propene-1-ol + NAD+ ⇌ cis-3-Chloroallyl aldehyde + H+ + NADH  (cytoplasm)
   Genes: HPNQ392_RS03215

4. 5-deoxy-5-fluorocytidine aminohydrolase
   5-Deoxy-5-fluorocytidine + H2O + H+ ⇌ 5-Deoxy-5-fluorouridine + Ammonium  (cytoplasm)
   Genes: HPNQ392_RS02280

5. formaldehyde:NAD+ oxidoreductase (mycothiol-formylating)
   formaldehyde + Mycothiol + NAD+ ⇌ H+ + NADH + S-Formylmycothiol  (cytoplasm)
   Genes: HPNQ392_RS03375 or WP_000860948.1

6. ATP:guanidinoethyyl-methyl-phosphate phosphotransferase
   ATP + Guanidinoethyl methyl phosphate ⇌ ADP + H+ + N-Phosphoguanidinoethyl methyl phosphate  (cytoplasm)
   Genes: HPNQ392_RS04575

7. Trichloroethanol:NAD+ Oxidoreductase, EC 1.1.1.1
   Chloral Hydrate + H+ + NADH → Trichloroethanol + H2O + NAD+  (cytoplasm)
   Genes: HPNQ392_RS03215

8. 4-Hydroxymethylsalicylaldehyde: NAD+ Oxidoreductase
   2-Hydroxy-4-hydroxymethyl-benzaldehyde + H2O + NAD+ ⇌ 4-Hydroxymethylsalicylate + 2 H+ + NADH  (cytoplasm)
   Genes: WP_000860948.1 or HPNQ392_RS03375

9. 1-Hydroxy-2-naphthaldehyde: NAD+ Oxidoreductase
   1-Hydroxy-2-naphthaldehyde + H2O + NAD+ ⇌ 1-Hydroxy-2-naphthoate + 2 H+ + NADH  (cytoplasm)
   Genes: HPNQ392_RS03375 or WP_000860948.1

10. 4-hydroxy-5-phenyltetrahydro-1,3-oxazin-2-one:NAD+ oxidoreductase
   4-Hydroxy-5-phenyltetrahydro-1,3-oxazin-2-one + NAD+ ⇌ 5-Phenyl-1,3-oxazinane-2,4-dione + H+ + NADH  (cytoplasm)
   Genes: HPNQ392_RS03215

11. ATP:5-methyldeoxycytidine-5-phosphate phosphotransferase
   ATP + Deoxy-5-methylcytidylate ⇌ 5-Methyldeoxycytidine diphosphate + ADP  (cytoplasm)
   Genes: WP_001148056.1

12. 3-Methylsalicylaldehyde: NAD+ Oxidoreductase
   H2O + 2-Hydroxy-3-methylbenzaldehyde + NAD+ ⇌ 3-Methylsalicylate + 2 H+ + NADH  (cytoplasm)
   Genes: WP_000860948.1 or HPNQ392_RS03375

13. 1-Naphthaldehyde: NAD+ Oxidoreductase
   1-Naphthaldehyde + H2O + NAD+ ⇌ alpha-Naphthoic acid + 2 H+ + NADH  (cytoplasm)
   Genes: HPNQ392_RS03375 or WP_000860948.1

14. 2-Naphthaldehyde: NAD+ Oxidoreductase
   2-Naphthaldehyde + H2O + NAD+ ⇌ beta-Naphthoic acid + 2 H+ + NADH  (cytoplasm)
   Genes: HPNQ392_RS03375 or WP_000860948.1

15. 2-phenyl-1,3-propanediol monocarbamate:NAD+ oxidoreductase
   2-Phenyl-1,3-propanediol monocarbamate + NAD+ ⇌ 3-Carbamoyl-2-phenylpropionaldehyde + H+ + NADH  (cytoplasm)
   Genes: HPNQ392_RS03215

16. trans-3-Chloro-2-propene-1-ol:NAD+ oxidoreductase
   NAD+ + trans-3-Chloro-2-propene-1-ol ⇌ H+ + NADH + trans-3-Chloroallyl aldehyde  (cytoplasm)
   Genes: HPNQ392_RS03215

17. 6-thioinosine 5-monophosphate:NAD+ oxidoreductase
   6-Thioinosine 5-monophosphate + H2O + NAD+ ⇌ 6-Thioxanthine 5-monophosphate + H+ + NADH  (cytoplasm)
   Genes: WP_001221704.1

18. ATP:viomycin O-phosphotransferase
   ATP + Viomycin ⇌ ADP + H+ + O-Phosphoviomycin  (cytoplasm)
   Genes: HPNQ392_RS07230 or WP_001279190.1

Genes: HPNQ392_RS03215, WP_000860948.1, HPNQ392_RS03375, HPNQ392_RS02280, HPNQ392_RS04575, WP_001148056.1, WP_001221704.1, HPNQ392_RS07230, WP_001279190.1